Cardiolipin Biosynthesis CL(15:0/15:0/20:0/22:0) (SMP0278832)

Organism: Mus musculus
Category: Metabolite Pathway / Metabolic

Reactions among these elements
1. Dihydroxyacetone phosphate + NADH => Glycerol 3-phosphate + NAD; enzyme: Glycerol-3-phosphate dehydrogenase [NAD(+)], cytoplasmic (Gpd1)
2. CDP-DG(15:0/15:0) + Glycerol 3-phosphate => PGP(15:0/15:0) + Cytidine monophosphate; enzyme: CDP-diacylglycerol--glycerol-3-phosphate 3-phosphatidyltransferase, mitochondrial
3. Pentadecanoyl-CoA + Glycerol 3-phosphate => Coenzyme A + LysoPA(15:0/0:0); enzyme: Glycerol-3-phosphate acyltransferase (Gpam), glycerol-3-phosphate acyltransferase
4. LysoPA(15:0/0:0) + Pentadecanoyl-CoA => Coenzyme A + PA(15:0/15:0); enzyme: 1-Acyl-sn-glycerol-3-phosphate acyltransferase epsilon

Proteins
Glycerol-3-phosphate dehydrogenase [NAD(+)], cytoplasmic (Gpd1, P13707); Glycerol-3-phosphate dehydrogenase [NAD(+)], cytoplasmic (Gpd1, Q5DTS5); 1-Acyl-sn-glycerol-3-phosphate acyltransferase epsilon (Agpat5, Q9D1E8); 1-acyl-sn-glycerol-3-phosphate acyltransferase epsilon (Agpat5, Q8CGN6); Phosphatidate cytidylyltransferase 2 (Cds2, Q99L43); Phosphatidate cytidylyltransferase 2 (Cds2, Q6NSU1); CDP-diacylglycerol--glycerol-3-phosphate 3-phosphatidyltransferase, mitochondrial (Pgs1, Q8BHF7); CDP-diacylglycerol--glycerol-3-phosphate 3-phosphatidyltransferase, mitochondrial (Pgs1, Q8R4R7); Phosphatidylglycerophosphatase and protein-tyrosine phosphatase 1 (Ptpmt1, Q66GT5); Phosphatidylglycerophosphatase and protein-tyrosine phosphatase 1 (Ptpmt1, Q9D622); Glycerol-3-phosphate acyltransferase; Cardiolipin synthase

Genes in the diagram
Gpam, Crls1

Metabolites
CDP-DG(15:0/15:0); CDP-DG(20:0/22:0); CL(15:0/15:0/20:0/22:0); Coenzyme A; Cytidine monophosphate; Cytidine triphosphate; Dihydroxyacetone phosphate; Glycerol 3-phosphate; Hydrogen Ion; LysoPA(15:0/0:0); NAD; NADH; PA(15:0/15:0); Pentadecanoyl-CoA; PG(16:0/16:0); PGP(15:0/15:0); Phosphate; Pyrophosphate; Water

Summary
Cardiolipin (CL) is an important component of the inner mitochondrial membrane where it constitutes about 20% of the total lipid composition. It is essential for the optimal function of numerous enzymes that are involved in mitochondrial energy metabolism (Wikipedia). Cardiolipin biosynthesis occurs mainly in the mitochondria, but there also exists an alternative synthesis route for CDP-diacylglycerol that takes place in the endoplasmic reticulum. This second route may supplement this pathway. All membrane-localized enzymes are coloured dark green in the image. First, dihydroxyacetone phosphate (or glycerone phosphate) from glycolysis is used by the cytosolic enzyme glycerol-3-phosphate dehydrogenase [NAD(+)] to synthesize sn-glycerol 3-phosphate. Second, the mitochondrial outer membrane enzyme glycerol-3-phosphate acyltransferase esterifies an acyl-group to the sn-1 position of sn-glycerol 3-phosphate to form 1-acyl-sn-glycerol 3-phosphate (lysophosphatidic acid or LPA). Third, the enzyme 1-acyl-sn-glycerol-3-phosphate acyltransferase converts LPA into phosphatidic acid (PA or 1,2-diacyl-sn-glycerol 3-phosphate) by esterifying an acyl-group to the sn-2 position of the glycerol backbone. PA is then transferred to the inner mitochondrial membrane to continue cardiolipin synthesis. Fourth, magnesium-dependent phosphatidate cytidylyltransferase catalyzes the conversion of PA into CDP-diacylglycerol. Fifth, CDP-diacylglycerol--glycerol-3-phosphate 3-phosphatidyltransferase synthesizes phosphatidylglycerophosphate (PGP). Sixth, phosphatidylglycerophosphatase and protein-tyrosine phosphatase dephosphorylates PGP to form phosphatidylglycerol (PG). Last, cardiolipin synthase catalyzes the synthesis of cardiolipin by transferring a phosphatidyl group from a second CDP-diacylglycerol to PG. It requires a divalent metal cation cofactor.

References
PMID 3027100, PMID 3755721, PMID 3015943, PMID 1721057, PMID 16682971, PMID 16141072